Glyoxylate Metabolism in an organism or community that the file does not name
Subsystem of SRR9275399.asm1 (Gibbons-Lab/2021_microbiome_course_data), a genome-scale metabolic model of an organism or community that the file does not name. It holds 4 reactions and 2 genes.
The model file names no subsystems; reactions are grouped by the subsystem or pathway that their identifiers have in BiGG, VMH, KEGG or MetaCyc, so a group may be only a fragment of its pathway.

1. Dehydroglycine Hydratase (DHGLYH)
   Dehydroglycine + H2O + H+ → Glyoxylate + Ammonium  (cytosol)
   Genes: none (spontaneous)

2. Glycolate dehydrogenase (NAD) (GLYCLTDx), EC 1.1.1.26, 1.1.1.29, 1.1.1.79
   Glyoxylate + H+ + NADH → Glycolate + NAD+  (cytosol)
   Genes: k79_244_9

3. Glycolate dehydrogenase (NADP) (GLYCLTDy), EC 1.1.1.79
   Glyoxylate + H+ + NADPH → Glycolate + NADP+  (cytosol)
   Genes: k79_244_9

4. Glycerate kinase (GLYCK), EC 2.7.1.31
   ATP + (R)-Glycerate → 3-Phospho-D-glycerate + ADP + H+  (cytosol)
   Genes: k79_230_43